Lactobacillus casei LOCK919 (Tjmoutinho/Lactobacillus): Arginine and proline metabolism
Organism: Lacticaseibacillus casei LOCK919
11 reactions and 10 genes.
The model file names no subsystems; reactions are grouped by the subsystem or pathway that their identifiers have in BiGG, VMH, KEGG or MetaCyc, so a group may be only a fragment of its pathway.

1. ATP:L-glutamate 5-phosphotransferase, EC 2.7.2.11
   ATP + L-Glutamate <-> ADP + L-Glutamyl 5-phosphate  (cytosol)
   Genes: 1318635_._3_._peg_._2529

2. L-glutamate-5-semialdehyde:NADP+ 5-oxidoreductase (phosphorylating), EC 1.2.1.41
   NADPH + H+ + L-Glutamyl 5-phosphate -> NADP + Phosphate + L-Glutamate5-semialdehyde  (cytosol)
   Genes: 1318635_._3_._peg_._2528

3. L-glutamate 5-semialdehyde dehydratase (spontaneous)
   L-Glutamate5-semialdehyde -> H2O + H+ + 1-Pyrroline-5-carboxylate  (cytosol)

4. L-Proline:NADP+ 5-oxidoreductase, EC 1.5.1.2
   NADP + L-Proline <-> NADPH + 2 H+ + 1-Pyrroline-5-carboxylate  (cytosol)
   Genes: 1318635_._3_._peg_._1932

5. L-Proline:NAD+ 5-oxidoreductase, EC 1.5.1.2
   NAD + L-Proline <-> NADH + 2 H+ + 1-Pyrroline-5-carboxylate  (cytosol)
   Genes: 1318635_._3_._peg_._1932

6. gamma-glutamyl-gamma aminobutyric acid dehydrogenase, EC 1.2.1.-
   H2O + NADP + gamma-glutamyl-gamma-butyraldehyde -> NADPH + 2 H+ + gamma-Glutamyl-GABA  (cytosol)
   Genes: 1318635_._3_._peg_._106

7. 4-aminobutanal:NAD+ 1-oxidoreductase, EC 1.2.1.-, 1.2.1.19, 1.2.1.3
   H2O + NAD + 4-Aminobutanal -> NADH + 2 H+ + GABA  (cytosol)
   Genes: 1318635_._3_._peg_._106 or 1318635_._3_._peg_._2594

8. L-Arginine:4-aminobutanoate amidinotransferase, EC 2.1.4.1
   L-Arginine + GABA <-> Ornithine + 4-Guanidinobutanoate  (cytosol)
   Genes: 1318635_._3_._peg_._2904 or 1318635_._3_._peg_._428

9. L-ornithine carboxy-lyase (putrescine-forming), EC 4.1.1.17
   Ornithine + H+ -> CO2 + Putrescine  (cytosol)
   Genes: 1318635_._3_._peg_._1778 or 1318635_._3_._peg_._103

10. L-ornithine ammonia-lyase (cyclizing; L-proline-forming), EC 4.3.1.12
   Ornithine <-> NH3 + L-Proline  (cytosol)
   Genes: 1318635_._3_._peg_._371

11. rxn05126, EC 1.2.1.-
   H2O + NAD + gamma-glutamyl-gamma-butyraldehyde -> NADH + 2 H+ + gamma-Glutamyl-GABA  (cytosol)
   Genes: 1318635_._3_._peg_._106